Exchange and demand reactions in Escherichia coli str. K-12 substr. MG1655
Subsystem of eciML1515_batch (ecModels, model), a genome-scale metabolic model of Escherichia coli str. K-12 substr. MG1655. It holds 669 reactions.

Boundary reactions, extracellular space, leaves the system: Phosphate; CO2; L-Methionine; L-Methionine Sulfoxide; N-Acetyl-D-glucosamine; Cellobiose; L-Carnitine; Hypoxanthine; L-Isoleucine; Choline; Fe3+; L-Lactate; L-Leucine; D-Gluconate; Nitrate; H+; Ornithine; L-Glutamine; L-Proline; Glycerol; D-Mannose; Adenine; Manganese; 4-Aminobutanoate; Acetate; 2-Oxoglutarate; L-Alanine; L-Arginine; L-Aspartate; Pyruvate; Succinate; Thymidine; D-Ribose; L-Tyrosine; Cytidine; Deoxycytidine; Fumarate; D-Sorbitol; L-Glutamate; Guanine; Biotin; Putrescine; Spermidine; Thymine; Xanthosine; Fe2+; Allantoin; Uracil; L-Valine; Xanthine; Deoxyguanosine; L-Arabinose; D-Fructose; D-Galactose; D-Xylose; Deoxyuridine; Formate; Glycine; Hydrogen; L-Lysine; L-Serine; Thiamin; L-Tryptophan; Deoxyinosine; FMN; Oxidized glutathione; Trimethylamine N-oxide; Acetaldehyde; Melibiose; Sucrose; Trehalose; Zinc; Hexadecenoate (n-C16:1); D-Lactate; Tetradecenoate (n-C14:1); Hydrogen sulfide; Reduced glutathione; Meso-2,6-Diaminoheptanedioate; N-Acetylneuraminate; AMP; Dihydroxyacetone; L-Fucose; D-Methionine; L-tartrate; Taurine; Maltopentaose; D-Glyceraldehyde; D-Glucuronate; NMN; Urea; D-Fructose 6-phosphate; L-Rhamnose; Tetradecanoate (n-C14:0); Glycolate; D-Glucose 6-phosphate; 2-Dehydro-3-deoxy-D-gluconate; S-Methyl-L-methionine; D-Galactarate; L-Idonate; Indole; 3-hydroxycinnamic acid; Acetoacetate; N-Acetyl-D-mannosamine; D-Galacturonate; Adenosine; Inosine; Magnesium; Glycerol 3-phosphate; Butyrate (n-C4:0); Lactose; Octadecanoate (n-C18:0); Cob(I)alamin; Nicotinate; Deoxyadenosine; D-Serine; D-Glucosamine 6-phosphate; 1,5-Diaminopentane; Octadecenoate (n-C18:1); Cyanate; D-Galactonate; Glycine betaine; Calcium; Sulfite; L-Ascorbate; Beta-Alanine; Agmatine; Myo-Inositol hexakisphosphate; Phosphonate; Hexanoate (n-C6:0); L-Lyxose; N-Acetylmuramate; Decanoate (n-C10:0); D-Allose; Octanoate (n-C8:0); Gamma-butyrobetaine; L-Xylulose; GDP; GTP; Trimethylamine; D-Fructuronate; Maltotriose; Cobinamide; Aerobactin; Coprogen; Methane; Adenosylcobalamin; Propionate (n-C3:0); Nickel; Nitric oxide; FAD.
Boundary reactions, extracellular space, leaves the system: Methanol; Fe(III)dicitrate; Fe(III)hydroxamate; Ferrichrome; Fe-enterobactin; Generic ferrioxamine-Fe-III; 3 AMP; Guanosine 3 phosphate; 3 UMP; Copper; (R)-Glycerate; (enterobacterial common antigen)x4 core oligosaccharide lipid A; D-Malate; Selenate; Mercury charged 2; Co2+; Protoheme; Methanesulfonate; 2',3'-Cyclic AMP; 2',3'-Cyclic GMP; 2',3'-Cyclic UMP; Sulfoacetate; Butanesulfonate; Ethanesulfonate; Tyramine; IMP; Fe(III)hydoxamate, unloaded; 2,3-diaminopropionate; Cadmium; Enterochelin; Ferrichrome minus Fe(III); Cys Gly; N,N'-diacetylchitobiose; GMP; Hydrogen peroxide; UMP; Pyridoxamine; Fructoselysine; Phosphoethanolamine KDO(2)-lipid (A); Hepta-acylated core oligosaccharide lipid A (E. coli); Ethanolamine; Hexadecanoate (n-C16:0); D-Glucarate; H2O; D-Alanine; D-Mannitol; Maltose; (R)-Pantothenate; L-Asparagine; Citrate; L-Malate; Nitrite; D-Glucosamine; Myo-Inositol; Molybdate; Sulfate; L-Phenylalanine; L-Threonine; Uridine; Ammonium; Dodecanoate (n-C12:0); Alpha-D-Ribose 5-phosphate; Glycerol 2-phosphate; Hepta-acylated KDO(2)-lipid (A); CMP; Maltohexaose; Cytosine; Ethanol; Sn-Glycero-3-phosphoethanolamine; Phenylacetaldehyde; L-Histidine; Potassium; Sodium; Dimethyl sulfoxide; (S)-Propane-1,2-diol; Phenylpropanoate; N-Acetyl-D-glucosamine 1-phosphate; Galactitol; D-Glucuronate 1-phosphate; L-Threonine O-3-phosphate; Formaldehyde; Pyridoxine; N-Acetyl-D-galactosamine; Sulfur dioxide; Dimethyl sulfide; N-Acetyl-D-galactosamine 1-phosphate; Hydrogen cyanide; Phosphotyrosine; UDP-N-acetyl-D-glucosamine; UDP-N-acetyl-D-galactosamine; UDPglucose; UDPgalactose; UDP-D-glucuronate; 1,4-alpha-D-glucan; O-Phospho-L-serine; Xanthosine 5'-phosphate; DAMP; DIMP C10H12N4O7P; Isethionic acid; Arsenite; Thiocyanate; Ferric 2,3-dihydroxybenzoylserine; Ferroxamine minus Fe(3); Sn-Glycero-3-phosphocholine; Glycerophosphoglycerol; Sn-Glycero-3-phospho-1-inositol; Glycerophosphoserine; Phenethylamine; 3,4-Dihydroxyphenylacetaldehyde; L-Cysteine; Guanosine; Orotate; 2(alpha-D-Mannosyl)-D-glycerate; L-methionine-R-sulfoxide; Chloride; DGMP; 4-Hydroxyphenylacetaldehyde; 3-(3-hydroxy-phenyl)propionate; D-Mannose 6-phosphate; Thiosulfate; Nitrous oxide; Maltotetraose; D-Alanyl-D-alanine; DTMP; Lipoate; Pyridoxal; D-Glucose 1-phosphate; L-Prolinylglycine; Beta D-Galactose; DUMP; (R)-Propane-1,2-diol; Superoxide anion; Alpha-D-Galactose 1-phosphate; DCMP; 2',3'-Cyclic CMP; 3 CMP; Urate; Shikimate; Coprogen unloaded (no Fe(III)); Silver; D-Cysteine; O-Acetyl-L-serine; Cu+; Aerobactin minus Fe3; Dopamine; D-tartrate; L-Galactonate; L-Homoserine; Tungstate; D-Carnitine.
Boundary reactions, extracellular space, leaves the system: L-alanine-D-glutamate-meso-2,6-diaminoheptanedioate-D-alanine; 5-Dehydro-D-gluconate; L-alanine-D-glutamate-meso-2,6-diaminoheptanedioate; Psicoselysine; N-Acetyl-D-glucosamine(anhydrous)N-Acetylmuramic acid; Propanal; Selenite; L-alanine-D-glutamate; 5-Methylthio-D-ribose; L-alanine-L-glutamate; Tetracycline; Minocycline; Arbutin; D-Xylonate; (2R,4S)-2-methyl-2,3,3,4-tetrahydroxytetrahydrofuran; Doxorubicin; 2,3-Dihydroxypropane-1-sulfonate; Cesium ion; Fusidic acid; Methylphosphonic acid; Chloramphenicol; Novobiocin; 2 Deoxy D glucose; Sulphoquinovose; 4-aminobenzoyl-glutamate; Rifampin; 1-O-methyl-Beta-D-glucuronate; Quinate; 3-Hydroxypropanoate.
Boundary reactions, extracellular space, closed by default: D-Glucose; O2; CO2; L-Methionine; L-Methionine Sulfoxide; N-Acetyl-D-glucosamine; Cellobiose; L-Carnitine; Hypoxanthine; L-Isoleucine; Choline; L-Lactate; L-Leucine; D-Gluconate; Nitrate; Ornithine; L-Glutamine; L-Proline; Glycerol; D-Mannose; Adenine; 4-Aminobutanoate; Acetate; 2-Oxoglutarate; L-Alanine; L-Arginine; L-Aspartate; Pyruvate; Succinate; Thymidine; D-Ribose; L-Tyrosine; Cytidine; Deoxycytidine; Fumarate; D-Sorbitol; L-Glutamate; Guanine; Putrescine; Spermidine; Xanthosine; Allantoin; Uracil; L-Valine; Xanthine; Deoxyguanosine; L-Arabinose; D-Fructose; D-Galactose; D-Xylose; Deoxyuridine; Formate; Glycine; Hydrogen; L-Lysine; L-Serine; L-Tryptophan; Deoxyinosine; FMN; Oxidized glutathione; Trimethylamine N-oxide; Acetaldehyde; Melibiose; Sucrose; Trehalose; Hexadecenoate (n-C16:1); D-Lactate; Tetradecenoate (n-C14:1); Hydrogen sulfide; Reduced glutathione; Meso-2,6-Diaminoheptanedioate; N-Acetylneuraminate; AMP; Dihydroxyacetone; L-Fucose; D-Methionine; L-tartrate; Taurine; Maltopentaose; D-Glyceraldehyde; D-Glucuronate; NMN; Urea; D-Fructose 6-phosphate; L-Rhamnose; Tetradecanoate (n-C14:0); Glycolate; D-Glucose 6-phosphate; 2-Dehydro-3-deoxy-D-gluconate; S-Methyl-L-methionine; D-Galactarate; L-Idonate; Indole; 3-hydroxycinnamic acid; Acetoacetate; N-Acetyl-D-mannosamine; D-Galacturonate; Adenosine; Inosine; Glycerol 3-phosphate; Butyrate (n-C4:0); Lactose; Octadecanoate (n-C18:0); Cob(I)alamin; Nicotinate; Deoxyadenosine; D-Serine; D-Glucosamine 6-phosphate; 1,5-Diaminopentane; Octadecenoate (n-C18:1); Cyanate; D-Galactonate; Glycine betaine; L-Ascorbate; Beta-Alanine; Agmatine; Myo-Inositol hexakisphosphate; Phosphonate; Hexanoate (n-C6:0); L-Lyxose; N-Acetylmuramate; Decanoate (n-C10:0); D-Allose; Octanoate (n-C8:0); Gamma-butyrobetaine; L-Xylulose; GDP; GTP; Trimethylamine; D-Fructuronate; Maltotriose; Cobinamide; Aerobactin; Coprogen; Methane; Adenosylcobalamin; Propionate (n-C3:0); Nitric oxide; FAD; Methanol; Fe(III)dicitrate; Fe(III)hydroxamate; Ferrichrome; Fe-enterobactin; Generic ferrioxamine-Fe-III; 3 AMP; Guanosine 3 phosphate; 3 UMP; (R)-Glycerate; (enterobacterial common antigen)x4 core oligosaccharide lipid A.
Boundary reactions, extracellular space, closed by default: D-Malate; Selenate; Mercury charged 2; Protoheme; Methanesulfonate; 2',3'-Cyclic AMP; 2',3'-Cyclic GMP; 2',3'-Cyclic UMP; Sulfoacetate; Butanesulfonate; Ethanesulfonate; Tyramine; IMP; Fe(III)hydoxamate, unloaded; 2,3-diaminopropionate; Cadmium; Enterochelin; Ferrichrome minus Fe(III); Cys Gly; N,N'-diacetylchitobiose; GMP; Hydrogen peroxide; UMP; Pyridoxamine; Fructoselysine; Phosphoethanolamine KDO(2)-lipid (A); Hepta-acylated core oligosaccharide lipid A (E. coli); Ethanolamine; Hexadecanoate (n-C16:0); D-Glucarate; D-Alanine; D-Mannitol; Maltose; (R)-Pantothenate; L-Asparagine; Citrate; L-Malate; Nitrite; D-Glucosamine; Myo-Inositol; L-Phenylalanine; L-Threonine; Uridine; Dodecanoate (n-C12:0); Alpha-D-Ribose 5-phosphate; Glycerol 2-phosphate; Hepta-acylated KDO(2)-lipid (A); CMP; Maltohexaose; Cytosine; Ethanol; Sn-Glycero-3-phosphoethanolamine; Phenylacetaldehyde; L-Histidine; Dimethyl sulfoxide; (S)-Propane-1,2-diol; Phenylpropanoate; N-Acetyl-D-glucosamine 1-phosphate; Galactitol; D-Glucuronate 1-phosphate; L-Threonine O-3-phosphate; Formaldehyde; Pyridoxine; N-Acetyl-D-galactosamine; Dimethyl sulfide; N-Acetyl-D-galactosamine 1-phosphate; Hydrogen cyanide; Phosphotyrosine; UDP-N-acetyl-D-glucosamine; UDP-N-acetyl-D-galactosamine; UDPglucose; UDPgalactose; UDP-D-glucuronate; 1,4-alpha-D-glucan; O-Phospho-L-serine; Xanthosine 5'-phosphate; DAMP; DIMP C10H12N4O7P; Isethionic acid; Arsenite; Thiocyanate; Ferric 2,3-dihydroxybenzoylserine; Ferroxamine minus Fe(3); Sn-Glycero-3-phosphocholine; Glycerophosphoglycerol; Sn-Glycero-3-phospho-1-inositol; Glycerophosphoserine; Phenethylamine; 3,4-Dihydroxyphenylacetaldehyde; L-Cysteine; Guanosine; Orotate; 2(alpha-D-Mannosyl)-D-glycerate; L-methionine-R-sulfoxide; DGMP; 4-Hydroxyphenylacetaldehyde; 3-(3-hydroxy-phenyl)propionate; D-Mannose 6-phosphate; Thiosulfate; Nitrous oxide; Maltotetraose; D-Alanyl-D-alanine; DTMP; Lipoate; Pyridoxal; D-Glucose 1-phosphate; L-Prolinylglycine; Beta D-Galactose; DUMP; (R)-Propane-1,2-diol; Superoxide anion; Alpha-D-Galactose 1-phosphate; DCMP; 2',3'-Cyclic CMP; 3 CMP; Urate; Shikimate; Coprogen unloaded (no Fe(III)); Silver; D-Cysteine; O-Acetyl-L-serine; Aerobactin minus Fe3; Dopamine; D-tartrate; L-Galactonate; L-Homoserine; Tungstate; D-Carnitine; L-alanine-D-glutamate-meso-2,6-diaminoheptanedioate-D-alanine; 5-Dehydro-D-gluconate; L-alanine-D-glutamate-meso-2,6-diaminoheptanedioate; Psicoselysine; N-Acetyl-D-glucosamine(anhydrous)N-Acetylmuramic acid; Propanal; Selenite; L-alanine-D-glutamate; 5-Methylthio-D-ribose; L-alanine-L-glutamate; Tetracycline; Minocycline; Arbutin; D-Xylonate; (2R,4S)-2-methyl-2,3,3,4-tetrahydroxytetrahydrofuran; Doxorubicin; 2,3-Dihydroxypropane-1-sulfonate; Cesium ion; Fusidic acid; Methylphosphonic acid; Chloramphenicol; Novobiocin.
Boundary reactions, extracellular space, closed by default: 2 Deoxy D glucose; Sulphoquinovose; 4-aminobenzoyl-glutamate; Rifampin; 1-O-methyl-Beta-D-glucuronate; Quinate; 3-Hydroxypropanoate.
Boundary reactions, extracellular space, enters the system: Phosphate; Fe3+; H+; Manganese; Biotin; Thymine; Fe2+; D-Glucose; Thiamin; Zinc; Magnesium; Calcium; Sulfite; Nickel; Copper; Co2+; H2O; Molybdate; Sulfate; Ammonium; Potassium; Sodium; Sulfur dioxide; Chloride; O2; Cu+.
Boundary reactions, cytosol, closed by default: S-Adenosyl-4-methylthio-2-oxobutanoate; 5'-deoxyribose; Oxamate; Aminoacetaldehyde; P-Cresol; (2R,4S)-2-methyl-2,3,3,4-tetrahydroxytetrahydrofuran.
Boundary reactions, cytosol, enters the system: prot_pool.